Cardiolipin Biosynthesis CL(22:5(4Z,7Z,10Z,13Z,16Z)/18:4(6Z,9Z,12Z,15Z)/18:4(6Z,9Z,12Z,15Z)/18:2(9Z,12Z)) (SMP0327191)

Organism: Mus musculus
Category: Metabolite Pathway / Metabolic

Summary
Cardiolipin (CL) is an important component of the inner mitochondrial membrane where it constitutes about 20% of the total lipid composition. It is essential for the optimal function of numerous enzymes that are involved in mitochondrial energy metabolism (Wikipedia). Cardiolipin biosynthesis occurs mainly in the mitochondria, but there also exists an alternative synthesis route for CDP-diacylglycerol that takes place in the endoplasmic reticulum. This second route may supplement this pathway. All membrane-localized enzymes are coloured dark green in the image. First, dihydroxyacetone phosphate (or glycerone phosphate) from glycolysis is used by the cytosolic enzyme glycerol-3-phosphate dehydrogenase [NAD(+)] to synthesize sn-glycerol 3-phosphate. Second, the mitochondrial outer membrane enzyme glycerol-3-phosphate acyltransferase esterifies an acyl-group to the sn-1 position of sn-glycerol 3-phosphate to form 1-acyl-sn-glycerol 3-phosphate (lysophosphatidic acid or LPA). Third, the enzyme 1-acyl-sn-glycerol-3-phosphate acyltransferase converts LPA into phosphatidic acid (PA or 1,2-diacyl-sn-glycerol 3-phosphate) by esterifying an acyl-group to the sn-2 position of the glycerol backbone. PA is then transferred to the inner mitochondrial membrane to continue cardiolipin synthesis. Fourth, magnesium-dependent phosphatidate cytidylyltransferase catalyzes the conversion of PA into CDP-diacylglycerol. Fifth, CDP-diacylglycerol--glycerol-3-phosphate 3-phosphatidyltransferase synthesizes phosphatidylglycerophosphate (PGP). Sixth, phosphatidylglycerophosphatase and protein-tyrosine phosphatase dephosphorylates PGP to form phosphatidylglycerol (PG). Last, cardiolipin synthase catalyzes the synthesis of cardiolipin by transferring a phosphatidyl group from a second CDP-diacylglycerol to PG. It requires a divalent metal cation cofactor.

References
PMID 3027100, PMID 3755721, PMID 3015943, PMID 1721057, PMID 16682971, PMID 16141072